Path2Models BMID000000142435: Dioxin degradation
Organism: Serratia marcescens FGI94
5 reactions and 2 genes.
The model assigns no subsystems; reactions are grouped by the KEGG pathway of their KEGG reaction, so a group may be only a fragment of its pathway. Arrows are two-way because the pipeline did not curate directions.

1. acetaldehyde:NAD+ oxidoreductase (CoA-acetylating), EC 1.2.1.10
   H(+) + NADH(2-) + acetyl-CoA(4-) <=> CoA + acetaldehyde + NAD(+)  (intracellular)
   Genes: D781_2447
   KEGG R00228

2. biphenyl,NADH2:oxygen oxidoreductase (2,3-hydroxylating), EC 1.14.12.18
   H(+) + NADH(2-) + biphenyl + dioxygen <=> (1S,2R)-3-phenylcyclohexa-3,5-diene-1,2-diol + NAD(+)  (intracellular)
   Genes: D781_3690
   KEGG R05263

3. biphenyl,NADH:oxygen oxidoreductase (2,3-hydroxylating), EC 1.14.12.18
   H(+) + biphenyl + dioxygen + NADPH <=> (1S,2R)-3-phenylcyclohexa-3,5-diene-1,2-diol + NADP(+)  (intracellular)
   Genes: D781_3690
   KEGG R05264

4. R05262, EC 1.14.12.18
   H(+) + dioxygen + NADPH + 4-chlorobiphenyl <=> NADP(+) + (1S,2R)-3-(4-chlorophenyl)cyclohexa-3,5-diene-1,2-diol  (intracellular)
   Genes: D781_3690
   KEGG R05262

5. biphenyl,NADH:oxygen oxidoreductase (2,3-hydroxylating), EC 1.14.12.18
   H(+) + NADH(2-) + dioxygen + 4-chlorobiphenyl <=> (1S,2R)-3-(4-chlorophenyl)cyclohexa-3,5-diene-1,2-diol + NAD(+)  (intracellular)
   Genes: D781_3690
   KEGG R05261

Genes: D781_2447, D781_3690